Fatty acid biosynthesis in Firmicutes bacterium CAG:65_45_313
Subsystem of 1897036.0 (lanl/friendlyNets), a genome-scale metabolic model of Firmicutes bacterium CAG:65_45_313. It holds 23 reactions and 10 genes.
The model file names no subsystems; reactions are grouped by the subsystem or pathway that their identifiers have in BiGG, VMH, KEGG or MetaCyc, so a group may be only a fragment of its pathway.

reaction | equation | compartment | EC | gene rule | PMID
rxn05334_c0: (3R)-3-Hydroxybutanoyl-[acyl-carrier-protein] hydro-lyase | (R)-3-Hydroxyoctanoyl-[acyl-carrier protein] <=> (2E)-Octenoyl-[acp] + H2O | cytosol | 2.3.1.85, 2.3.1.86, 4.2.1.58 | OLA55065.1 | -
rxn05329_c0: (3R)-3-Hydroxybutanoyl-[acyl-carrier-protein] hydro-lyase | (R)-3-Hydroxybutanoyl-[acyl-carrier protein] <=> But-2-enoyl-[acyl-carrier protein] + H2O | cytosol | 4.2.1.58 | OLA55065.1 | -
rxn05335_c0: (3R)-3-Hydroxypalmitoyl-[acyl-carrier-protein] hydro-lyase | HMA <=> (2E)-Tetradecenoyl-[acp] + H2O | cytosol | 2.3.1.85, 2.3.1.86, 4.2.1.59 | OLA55065.1 | -
rxn05336_c0: (3R)-3-Hydroxypalmitoyl-[acyl-carrier-protein]:NADP+ oxidoreductase | R-3-hydroxypalmitoyl-acyl-carrierprotein- + NADP <=> 3-oxohexadecanoyl-acp + NADPH | cytosol | 1.1.1.100, 2.3.1.85, 2.3.1.86 | OLA55063.1 | -
rxn05340_c0: (3R)-3-Hydroxydodecanoyl-[acyl-carrier-protein]:NADP+ oxidoreductase | D-3-Hydroxydodecanoyl-[acp] + NADP <=> NADPH + 3-oxododecanoyl-acp | cytosol | 1.1.1.100, 2.3.1.85, 2.3.1.86 | OLA55063.1 | -
rxn05338_c0: (3R)-3-Hydroxydecanoyl-[acyl-carrier-protein]:NADP+ oxidoreductase | (R)-3-Hydroxydecanoyl-[acyl-carrier protein] + NADP <=> 3-oxodecanoyl-acp + NADPH + H+ | cytosol | 1.1.1.100, 2.3.1.85, 2.3.1.86 | OLA55063.1 | -
rxn05337_c0: (3R)-3-Hydroxyhexanoyl-[acyl-carrier-protein]:NADP+ oxidoreductase | D-3-Hydroxyhexanoyl-[acp] + NADP <=> NADPH + 3-Oxohexanoyl-[acp] | cytosol | 1.1.1.100, 2.3.1.85, 2.3.1.86 | OLA55063.1 | -
rxn05330_c0: (3R)-3-Hydroxybutanoyl-[acyl-carrier-protein] hydro-lyase | D-3-Hydroxyhexanoyl-[acp] <=> (2E)-Hexenoyl-[acp] + H2O | cytosol | 2.3.1.85, 2.3.1.86, 4.2.1.58 | OLA55065.1 | -
rxn05339_c0: (3R)-3-Hydroxybutanoyl-[acyl-carrier protein]:NADP+ oxidoreductase | NADP + (R)-3-Hydroxybutanoyl-[acyl-carrier protein] <=> NADPH + Acetoacetyl-ACP | cytosol | 1.1.1.100, 2.3.1.85, 2.3.1.86 | OLA55063.1 | -
rxn05342_c0: (3R)-3-Hydroxytetradecanoyl-[acyl-carrier-protein]:NADP+ oxidoreductase | NADP + HMA <=> NADPH + 3-oxotetradecanoyl-acp | cytosol | 1.1.1.100, 2.3.1.85, 2.3.1.86 | OLA55063.1 | -
rxn05331_c0: (3R)-3-Hydroxybutanoyl-[acyl-carrier-protein] hydro-lyase | D-3-Hydroxydodecanoyl-[acp] <=> (2E)-Dodecenoyl-[acp] + H2O | cytosol | 2.3.1.85, 2.3.1.86, 4.2.1.58 | OLA55065.1 | -
rxn00533_c0: Acetyl-CoA:carbon-dioxide ligase (ADP-forming) | ATP + Acetyl-CoA + H2CO3 => ADP + Phosphate + H+ + Malonyl-CoA | cytosol | 6.4.1.2 | OLA56017.1 or OLA55066.1 or OLA56019.1 or OLA56017.1 | -
rxn05465_c0: Malonyl-CoA:[acyl-carrier-protein] S-malonyltransferase | H+ + Malonyl-CoA + ACP <=> CoA + Malonyl-acyl-carrierprotein- | cytosol | 2.3.1.39, 2.3.1.85, 2.3.1.86 | OLA55062.1 or OLA55060.1 or OLA49109.1 | -
rxn05346_c0: butyryl-[acyl-carrier protein]:malonyl-[acyl-carrier-protein] C-acyltransferase (decarboxylating) | Butyryl-ACP + Malonyl-acyl-carrierprotein- => 3-Oxohexanoyl-[acp] + CO2 + ACP | cytosol | 2.3.1.179, 2.3.1.180, 2.3.1.41 | OLA55064.1 | -
rxn05349_c0: acetyl-CoA:[acyl-carrier-protein] S-acetyltransferase | Acetyl-CoA + ACP <=> CoA + Acetyl-ACP | cytosol | 2.3.1.179, 2.3.1.180, 2.3.1.38 | OLA55060.1 or OLA49109.1 | -
rxn05347_c0: Acyl-[acyl-carrier-protein]:malonyl-[acyl-carrier-protein] C-acyltransferase (decarboxylating) | Acetyl-ACP + Malonyl-acyl-carrierprotein- => CO2 + Acetoacetyl-ACP + ACP | cytosol | 2.3.1.179, 2.3.1.180, 2.3.1.41 | OLA55064.1 | -
rxn05350_c0: hexanoyl-[acyl-carrier protein]:malonyl-[acyl-carrier-protein] C-acyltransferase (decarboxylating) | Hexanoyl-ACP + H+ + Malonyl-acyl-carrierprotein- => 3-oxooctanoyl-acp + CO2 + ACP | cytosol | 2.3.1.179, 2.3.1.180, 2.3.1.41 | OLA55064.1 | -
rxn05341_c0: (3R)-3-Hydroxyoctanoyl-[acyl-carrier-protein]:NADP+ oxidoreductase | NADP + (R)-3-Hydroxyoctanoyl-[acyl-carrier protein] <=> NADPH + H+ + 3-oxooctanoyl-acp | cytosol | 1.1.1.100, 2.3.1.85, 2.3.1.86 | OLA55063.1 | -
rxn08766_c0: FabH | Acetyl-CoA + Malonyl-acyl-carrierprotein- => Acetoacetyl-ACP + CoA + CO2 | cytosol | 2.3.1.180 | OLA55084.1 | -
rxn05348_c0: Decanoyl-[acyl-carrier protein]:malonyl-[acyl-carrier-protein] C-acyltransferase (decarboxylating) | Decanoyl-ACP + Malonyl-acyl-carrierprotein- => 3-oxododecanoyl-acp + CO2 + ACP | cytosol | 2.3.1.179, 2.3.1.180, 2.3.1.41 | OLA55064.1 | -
rxn05345_c0: dodecanoyl-[acyl-carrier-protein]:malonyl-[acyl-carrier-protein] C-acyltransferase (decarboxylating) | Dodecanoyl-ACP + Malonyl-acyl-carrierprotein- => 3-oxotetradecanoyl-acp + CO2 + ACP | cytosol | 2.3.1.179, 2.3.1.180, 2.3.1.41 | OLA55064.1 | -
rxn05344_c0: Tetradecanoyl-[acyl-carrier protein]:malonyl-[acyl-carrier-protein] C-acyltransferase (decarboxylating) | Myristoyl-ACP + Malonyl-acyl-carrierprotein- => CO2 + 3-oxohexadecanoyl-acp + ACP | cytosol | 2.3.1.179, 2.3.1.180, 2.3.1.41 | OLA55064.1 | -
rxn05343_c0: Octanoyl-[acyl-carrier protein]:malonyl-[acyl-carrier-protein] C-acyltransferase (decarboxylating) | Octanoyl-ACP + Malonyl-acyl-carrierprotein- => CO2 + 3-oxodecanoyl-acp + ACP | cytosol | 2.3.1.179, 2.3.1.180, 2.3.1.41 | OLA55064.1 | -

Genes: OLA55065.1, OLA55064.1, OLA55084.1, OLA55063.1, OLA55062.1, OLA55060.1, OLA49109.1, OLA56017.1, OLA55066.1, OLA56019.1